AGORA2 Klebsiella pneumoniae UHKPC32: Others
Organism: Klebsiella pneumoniae UHKPC32
5 reactions and 11 genes.
Reactions are grouped by the subsystem they have in other AGORA2 strains.

reaction | equation | compartment | EC | gene rule | PMID
2,3-dihydroxybenzoate adenylate synthase | 2,3-Dihydroxybenzoate + ATP + H+ => (2,3-Dihydroxybenzoyl)adenylate + Diphosphate | cytoplasm | 2.7.7.58 | HK48_RS06350 | -
Malonate decarboxylase | Malonate + H+ => Acetate + CO2 | cytoplasm | 4.1.1.89 | unknown gene and HK48_RS06840 and HK48_RS06830 and (WP_004152239.1 or WP_002888347.1) and HK48_RS06835 and HK48_RS06820 and unknown gene | -
NADPH protein-disulfide oxidoreductase | NADP+ + Protein dithiol <=> H+ + NADPH + Protein disulfide | cytoplasm | - | HK48_RS20420 | -
triphosphoribosyl-dephospho-CoA synthase | ATP + Dephospho-CoA + H+ <=> Adenine + 2-(5-triphosphoribosyl)-3-dephospho-CoA | cytoplasm | - | HK48_RS16910 or WP_002913827.1 | -
Peptide-methionine thioredoxin-disulfide S-oxidoreductase | H2O + Peptide-L-methionine + Oxidized thioredoxin <=> Peptide-L-methionine (R)-S-oxide + Reduced thioredoxin | cytoplasm | - | HK48_RS08055 | -

Genes: HK48_RS06350, HK48_RS06840, HK48_RS06830, WP_004152239.1, WP_002888347.1, HK48_RS06835, HK48_RS06820, HK48_RS20420, HK48_RS16910, WP_002913827.1, HK48_RS08055